A KEGG organism pathway
Organism: Nocardioides sp. JQ2195 (Prokaryotes > Bacteria > Actinomycetota > Nocardioides)
Genes are placed on KEGG's reference pathway by orthology. The organism may not use every step.
Only part of this genome's gene assignments is listed here.

Reactions:
  Propanoyl-CoA <=> Propenoyl-CoA. Propanoyl-CoA + Oxygen <=> Propenoyl-CoA + Hydrogen peroxide (R12356, EC 1.3.3.6). Catalysed by acyl-CoA oxidase: ncot_17610.
  Propenoyl-CoA <=> 3-Hydroxypropionyl-CoA. 3-Hydroxypropionyl-CoA <=> Propenoyl-CoA + H2O (R03045, EC 4.2.1.17). Catalysed by enoyl-CoA hydratase: ncot_12835; 3-hydroxyacyl-CoA dehydrogenase / enoyl-CoA hydratase / 3-hydroxybutyryl-CoA epimerase: ncot_18365.
  beta-Alanine => Pantothenate. ATP + (R)-Pantoate + beta-Alanine <=> AMP + Diphosphate + Pantothenate (R02473, EC 6.3.2.1). Catalysed by pantoate--beta-alanine ligase: ncot_17490.
  L-Aspartate => beta-Alanine. L-Aspartate <=> beta-Alanine + CO2 (R00489, EC 4.1.1.11). Catalysed by aspartate 1-decarboxylase: ncot_17485.
  3-Ureidopropionate <=> beta-Alanine. 3-Ureidopropionate + H2O <=> beta-Alanine + CO2 + Ammonia (R00905, EC 3.5.1.6). Catalysed by beta-ureidopropionase / N-carbamoyl-L-amino-acid hydrolase: ncot_01260.
  3-Aminopropanal => beta-Alanine. 3-Aminopropanal + NAD+ + H2O <=> beta-Alanine + NADH + H+ (R00904, EC 1.2.1.3). Catalysed by aldehyde dehydrogenase (NAD+): ncot_04210.
  4-Aminobutyraldehyde => 4-Aminobutanoate. 4-Aminobutyraldehyde + NAD+ + H2O <=> 4-Aminobutanoate + NADH + H+ (R02549, EC 1.2.1.3). Catalysed by aldehyde dehydrogenase (NAD+): ncot_04210.

This pathway is beta-Alanine metabolism - Nocardioides sp. JQ2195.
KEGG pathway noca00410
Class: Metabolism > Metabolism of other amino acids
